Fatty acid oxidation in Acinetobacter baumannii AB5256
Subsystem of AGORA2 Acinetobacter baumannii AB5256, a genome-scale metabolic model of Acinetobacter baumannii AB5256, version 2.01. It holds 8 reactions and 13 genes.

- Acetyl-CoA + Butanoyl-CoA <-> 3-Oxohexanoyl-CoA + CoA in the cytosol. acetyl-CoA C-acyltransferase (butanoyl-CoA) (r) (EC 2.3.1.16), encoded by (H022_RS0103320 or H022_RS0111460 or H022_RS0103365 or H022_RS0106730 or H022_RS0115715) or (H022_RS0110415 or H022_RS0103320 or H022_RS0111460 or H022_RS0113370 or H022_RS0114430 or H022_RS0114625 or H022_RS0115715 or H022_RS0109555 or H022_RS0106730 or H022_RS0103365).
- Acetyl-CoA + Hexanoyl-CoA (n-C6:0CoA) <-> 3-Oxooctanoyl-CoA + CoA in the cytosol. acetyl-CoA C-acyltransferase (hexanoyl-CoA) (r) (EC 2.3.1.16), encoded by H022_RS0106730 or H022_RS0103365 or H022_RS0111460 or H022_RS0103320 or H022_RS0115715.
- Acetyl-CoA + Octanoyl-CoA (n-C8:0CoA) <-> 3-Oxodecanoyl-CoA + CoA in the cytosol. acetyl-CoA C-acyltransferase (octanoyl-CoA) (r) (EC 2.3.1.16), encoded by H022_RS0115715 or H022_RS0106730 or H022_RS0103365 or H022_RS0111460 or H022_RS0103320.
- Acetyl-CoA + Decanoyl-CoA (n-C10:0CoA) <-> 3-Oxododecanoyl-CoA + CoA in the cytosol. acetyl-CoA C-acyltransferase (decanoyl-CoA) (r) (EC 2.3.1.16), encoded by H022_RS0115715 or H022_RS0111460 or H022_RS0103320 or H022_RS0106730 or H022_RS0103365.
- Acetyl-CoA + Dodecanoyl-CoA (n-C12:0CoA) <-> 3-Oxotetradecanoyl-CoA + CoA in the cytosol. acetyl-CoA C-acyltransferase (dodecanoyl-CoA) (r) (EC 2.3.1.16), encoded by H022_RS0115715 or H022_RS0111460 or H022_RS0103320 or H022_RS0106730 or H022_RS0103365.
- Acetyl-CoA + Tetradecanoyl-CoA (n-C14:0CoA) <-> 3-oxopalmitoyl-CoA(4-) + CoA in the cytosol. acetyl-CoA C-acyltransferase (tetradecanoyl-CoA) (r) (EC 2.3.1.16), encoded by H022_RS0115715 or H022_RS0103320 or H022_RS0111460 or H022_RS0106730 or H022_RS0103365.
- acyl carrier protein + Acetyl-CoA <-> Acetyl-ACP + CoA in the cytosol. Acetyl Coenzyme A Acp Transacylase (EC 2.3.1.38), encoded by unknown gene and H022_RS0110050.
- acyl carrier protein + Malonyl-CoA <-> CoA + Malonyl-[acyl-carrier protein] in the cytosol. Malonyl Coenzyme A-Acp Transacylase (EC 2.3.1.85), encoded by H022_RS0108095 or H022_RS0112975.